Organism: Saccharomyces cerevisiae S288C
Source: YMDB

## Reactions of these enzymes among the pathway's metabolites
1. PA(14:0/14:0) + hydron + Cytidine triphosphate => Pyrophosphate + CDP-DG(14:0/14:0); enzyme: Phosphatidate cytidylyltransferase (CDS1), Phosphatidate cytidylyltransferase, mitochondrial (TAM41)
2. CDP-DG(14:0/14:0) + Glycerol 3-phosphate => PGP(14:0/14:0) + hydron + Cytidine monophosphate; enzyme: CDP-diacylglycerol--glycerol-3-phosphate 3-phosphatidyltransferase (PGS1)
3. PGP(14:0/14:0) + water => phosphate + PG(14:0/14:0); enzyme: Phosphatidylglycerophosphatase GEP4, mitochondrial (GEP4)
4. PA(16:0/16:1(9Z)) + Hydrogen Ion + Cytidine triphosphate => Pyrophosphate + CDP-DG(16:0/16:1(9Z)); enzyme: Phosphatidate cytidylyltransferase (CDS1), Phosphatidate cytidylyltransferase, mitochondrial (TAM41)
5. PG(14:0/14:0) + CDP-DG(16:0/16:1(9Z)) => Cytidine monophosphate + Hydrogen Ion + CL(14:0/14:0/16:0/16:1(9Z)); enzyme: Cardiolipin synthase (CRD1)
6. CL(14:0/14:0/16:0/16:1(9Z)) => 1-MLCL(0:0/14:0/16:0/16:1(9Z)); enzyme: Cld1p (N1P9W4)
7. 2-MLCL(14:0/16:0/16:1(9Z)/0:0) => CL(14:0/14:0/16:0/16:1(9Z)); enzyme: Taz1p (N1NWI7)

## Proteins
Probable 1-acyl-sn-glycerol-3-phosphate acyltransferase (SLC1, YDL052C, P33333); Glycerol-3-phosphate O-acyltransferase 1 (GPT1, YBL011W, P32784); Glycerol-3-phosphate O-acyltransferase 2 (GPT2, YKR067W, P36148); Lysophospholipid acyltransferase (ALE1, YOR175C, Q08548); CDP-diacylglycerol--glycerol-3-phosphate 3-phosphatidyltransferase (PGS1, YCL004W, P25578); Phosphatidate cytidylyltransferase (CDS1, YBR029C, P38221); Cardiolipin synthase (CRD1, YDL142C, Q07560); Lipase 5 (TGL5, YOR081C, Q12043); Lipase 4 (TGL4, YKR089C, P36165); Phosphatidylglycerophosphatase GEP4, mitochondrial (GEP4, YHR100C, P38812); Taz1p (N1NWI7); Cld1p (N1P9W4); Mitochondrial distribution and morphology protein 35 (MDM35, YKL053C-A, O60200); Mitochondrial distribution and morphology protein 10 (MDM10, YAL010C, P18409); Maintenance of mitochondrial morphology protein 1 (MMM1, YLL006W, P41800); Mitochondrial distribution and morphology protein 34 (MDM34, YGL219C, P53083); Phosphatidate cytidylyltransferase, mitochondrial (TAM41, YGR046W, P53230); Protein UPS1, mitochondrial (UPS1, YLR193C, Q05776); Lysophosphatidic acid:oleoyl-CoA acyltransferase 1 (LOA1, YPR139C, Q06508); Mitochondrial distribution and morphology protein 12 (MDM12, YOL009C, Q92328)

## Metabolites
Coenzyme A; Glycerol 3-phosphate; Pyrophosphate; LPA(16:0/0:0); Cytidine triphosphate; Palmityl-CoA; Dihydroxyacetone phosphate; Cytidine monophosphate; NADPH; NADP; hexadec-2-enoyl-CoA; palmitoyl-CoA; hydron; water; phosphate; PA(16:0/16:1(9Z)); CL(14:0/14:0/16:0/16:1(9Z)); 1-MLCL(0:0/14:0/16:0/16:1(9Z)); 2-MLCL(14:0/16:0/16:1(9Z)/0:0); CDP-DG(14:0/14:0); CDP-DG(16:0/16:1(9Z)); PA(14:0/14:0); PG(14:0/14:0); Glycerone phosphate; PGP(14:0/14:0)

Pathway: Cardiolipin Biosynthesis CL(14:0/14:0/16:0/16:1(9Z)) (PW008155)